Fatty Acid Degradation in Bacteroides cellulosilyticus
Subsystem of 246787.511 (emmamglass/ProbioticsAndWomensHealth), a genome-scale metabolic model of Bacteroides cellulosilyticus. It holds 5 reactions and 5 genes.
The model file names no subsystems; reactions are grouped by the subsystem or pathway that their identifiers have in BiGG, VMH, KEGG or MetaCyc, so a group may be only a fragment of its pathway.
Gene identifiers with a prefix, such as laj:A0128_11770, appear to be sequence matches in KEGG and can belong to other species.

1. Butanoyl-CoA:oxygen 2-oxidoreductase (rxn31412_c), EC 1.3.3.6, 1.3.8.1, 1.3.99.-
   Butyryl-CoA + FAD ⇌ Crotonyl-CoA + FADH2  (cytosol)
   Genes: laj:A0128_11770 or ctc:CTC_01387

2. Lauroyl-CoA:(acceptor) 2,3-oxidoreductase (rxn31441_c), EC 1.3.3.6, 1.3.99.-, 1.3.99.13
   (2E)-Dodecenoyl-CoA + FADH2 → Lauroyl-CoA + FAD  (cytosol)
   Genes: laj:A0128_11770

3. Octanoyl-CoA:oxygen 2-oxidoreductase (rxn31439_c), EC 1.3.3.6, 1.3.99.-, 1.3.99.13
   (2E)-Octenoyl-CoA + FADH2 → Octanoyl-CoA + FAD  (cytosol)
   Genes: laj:A0128_11770

4. Decanoyl-CoA:(acceptor) 2,3-oxidoreductase (rxn31451_c), EC 1.3.3.6, 1.3.99.-, 1.3.99.13
   (2E)-Decenoyl-CoA + FADH2 → Decanoyl-CoA + FAD  (cytosol)
   Genes: laj:A0128_11770

5. primary_alcohol:NAD+ oxidoreductase (rxn05871_c), EC 1.1.1.1, 1.1.1.71
   1-Alcohol + NAD ⇌ RCHO + NADH + H+  (cytosol)
   Genes: mwa:E4K62_17995 or ttm:Tthe_0864 or bfr:BF1290

Genes: laj:A0128_11770, ctc:CTC_01387, mwa:E4K62_17995, ttm:Tthe_0864, bfr:BF1290